SRR9275104.asm1 (Gibbons-Lab/2021_microbiome_course_data): Aromatic Compounds Degradation, B Ketoadipate pathway
Organism: an organism or community that the file does not name
4 reactions and 1 gene.
The model file names no subsystems; reactions are grouped by the subsystem or pathway that their identifiers have in BiGG, VMH, KEGG or MetaCyc, so a group may be only a fragment of its pathway.

- 5-Oxo-4,5-dihydrofuran-2-acetate + H2O → 3-Oxoadipate + H+ in the cytosol. 3-oxoadipate enol-lactone hydrolase (EC 3.1.1.24), no gene assigned.
- 3-Oxoadipate + Succinyl-CoA → 3-Oxoadipyl-CoA + Succinate in the cytosol. 3-oxoadipate CoA-transferase (EC 2.8.3.6), no gene assigned.
- 3,4-Dihydroxybenzoate + O2 → Cis,cis-Butadiene-1,2,4-tricarboxylate + 2 H+ in the cytosol. Protocatechuate 3 4 dioxygenase (EC 1.13.11.3), no gene assigned.
- Cis,cis-Butadiene-1,2,4-tricarboxylate + H+ → 4-Carboxymuconolactone in the cytosol. 3 carboxy cis cis muconate cycloisomerase (EC 5.5.1.2), encoded by k141_30_169.